Shewanella_baltica_A7_bc53_testmultiplegenomes (TheMEMOLab/SalmonMicrobialGenomeAtlas_SMGA): Lysine degradation
Organism: Shewanella baltica
4 reactions and 3 genes.
The model file names no subsystems; reactions are grouped by the subsystem or pathway that their identifiers have in BiGG, VMH, KEGG or MetaCyc, so a group may be only a fragment of its pathway.

- O2 + NADPH + L-Lysine => H2O + NADP+ + N6-Hydroxy-L-lysine in the cytosol. L lysine NADPH oxygen oxidoreductase 6 hydroxylating (EC 1.14.13.59), encoded by Shewanella_baltica_A7_bc53__testmultiplegenomes.RAST.CDS.1820.
- Acetyl-CoA + N6-Hydroxy-L-lysine => CoA + N6-Acetyl-N6-hydroxylysine in the cytosol. Acetyl CoA N6 hydroxy L lysine 6 acetyltransferase (EC 2.3.1.102), encoded by Shewanella_baltica_A7_bc53__testmultiplegenomes.RAST.CDS.1819.
- H+ + NADH + Crotonoyl-CoA => NAD+ + Butanoyl-CoA in the cytosol. Butanoyl CoA acceptor 2 3 oxidoreductase (EC 1.3.1.44, 1.3.8.1), encoded by Shewanella_baltica_A7_bc53__testmultiplegenomes.RAST.CDS.3101.
- 6-Amino-2-oxohexanoate => H2O + H+ + Delta1-Piperideine-2-carboxylate in the cytosol. R04175, encoded by unknown gene.